Vitamin B6 metabolism in Gardnerella vaginalis
Subsystem of 2702.518 (emmamglass/bacterialvaginosis_interactions), a genome-scale metabolic model of Gardnerella vaginalis. It holds 4 reactions and 2 genes.
The model file names no subsystems; reactions are grouped by the subsystem or pathway that their identifiers have in BiGG, VMH, KEGG or MetaCyc, so a group may be only a fragment of its pathway.
The model names genes by KEGG entries, such as gvg:HMPREF0421_20336. These are probably homologs, not this organism's own genes.

- Pyridoxol + NADP <-> Pyridoxal + NADPH + H+ in the cytosol. PYRIDOXINE-4-DEHYDROGENASE-RXN (EC 1.1.1.65), encoded by gvg:HMPREF0421_20336.
- ATP + Pyridoxal <-> Pyridoxal phosphate + ADP + H+ in the cytosol. ATP:pyridoxal 5'-phosphotransferase (EC 2.7.1.35), no gene assigned.
- 4-(Phosphonooxy)-threonine + H2O -> 4-Hydroxy-L-threonine + Phosphate in the cytosol. O-Phospho-4-hydroxy-L-threonine phospho-lyase (adding water) (EC 4.2.3.1), encoded by gvh:HMPREF9231_0704.
- L-Glutamine + Glyceraldehyde3-phosphate + D-Ribulose5-phosphate -> 3 H2O + Phosphate + Pyridoxal phosphate + L-Glutamate + H+ in the cytosol. Pyridoxal 5-Phosphate Synthase, no gene assigned.

Genes: gvg:HMPREF0421_20336, gvh:HMPREF9231_0704